Lysine biosynthesis in Streptococcus pneumoniae (strain CGSP14)
Subsystem of Path2Models BMID000000141636, a genome-scale metabolic model of Streptococcus pneumoniae (strain CGSP14). It holds 18 reactions and 20 genes.
The model assigns no subsystems; reactions are grouped by the KEGG pathway of their KEGG reaction, so a group may be only a fragment of its pathway. Arrows are two-way because the pipeline did not curate directions.

1. ATP:L-aspartate 4-phosphotransferase (MNXR861_i), EC 2.7.2.4
   ATP + L-aspartate(1-) ⇌ 4-phosphonato-L-aspartic acid(2-) + ADP  (intracellular)
   Genes: SPCG_0412 or MetaCyc_GI38_418_MONOMER
   KEGG R00480

2. L-Aspartate-4-semialdehyde:NADP+ oxidoreductase (phosphorylating) (MNXR832_i), EC 1.2.1.11
   H(+) + 4-phosphonato-L-aspartic acid(2-) + NADPH ⇌ L-aspartate 4-semialdehyde + NADP(+) + phosphate  (intracellular)
   Genes: SPCG_0993 or MetaCyc_GI38_1003_MONOMER
   KEGG R02291

3. L-Homoserine:NAD+ oxidoreductase (MNXR3044_i), EC 1.1.1.3
   H(+) + NADH(2-) + L-aspartate 4-semialdehyde ⇌ L-homoserine zwitterion + NAD(+)  (intracellular)
   Genes: SPCG_1350
   KEGG R01773

4. L-homoserine:NADP+ oxidoreductase (MNXR3045_i), EC 1.1.1.3
   H(+) + L-aspartate 4-semialdehyde + NADPH ⇌ L-homoserine zwitterion + NADP(+)  (intracellular)
   Genes: SPCG_1350 or MetaCyc_GI38_1362_MONOMER
   KEGG R01775

5. 2,3,4,5-Tetrahydrodipicolinate:NADP+ oxidoreductase (MNXR1556_i), EC 1.3.1.26
   H(+) + NADPH + (S)-2,3-dihydrodipicolinate ⇌ (S)-2,3,4,5-tetrahydrodipicolinate(2-) + NADP(+)  (intracellular)
   Genes: SPCG_1542
   KEGG R04199

6. 2,3,4,5-Tetrahydrodipicolinate:NAD+ oxidoreductase (MNXR15595_i), EC 1.3.1.26
   H(+) + NADH(2-) + (S)-2,3-dihydrodipicolinate ⇌ (S)-2,3,4,5-tetrahydrodipicolinate(2-) + NAD(+)  (intracellular)
   Genes: SPCG_1542
   KEGG R04198

7. N6-(L-1,3-Dicarboxypropyl)-L-lysine:NAD+ oxidoreductase (L-lysine-forming) (MNXR4761_i), EC 1.5.1.7
   H2O + L-saccharopine + NAD(+) ⇌ H(+) + NADH(2-) + 2-oxoglutarate + L-lysinium(1+)  (intracellular)
   Genes: SPCG_0896
   KEGG R00715

8. R04467 (MNXR36038_i), EC 2.6.1.-
   (S)-2-acetamido-6-oxopimelate(2-) + L-glutamate ⇌ N-acetyl-LL-2,6-diaminopimelate(1-) + 2-oxoglutarate  (intracellular)
   Genes: SPCG_0036
   KEGG R04467

9. N-Succinyl-L-2,6-diaminoheptanedioate:2-oxoglutarate amino-transferase (MNXR32377_i), EC 2.6.1.17
   L-2-succinylamino-6-oxoheptanedioate(3-) + L-glutamate ⇌ N-(3-carboxylatopropionyl)-LL-2,6-diaminopimelate(2-) + 2-oxoglutarate  (intracellular)
   KEGG R04475

10. N-Succinyl-LL-2,6-diaminoheptanedioate amidohydrolase (MNXR4792_i), EC 3.5.1.18
   succinate(2-) + (2S,6S)-2,6-diaminopimelic acid dizwitterion ⇌ N-(3-carboxylatopropionyl)-LL-2,6-diaminopimelate(2-) + H2O  (intracellular)
   Genes: SPCG_0154
   KEGG R02734

11. N6-Acetyl-LL-2,6-diaminoheptanedioate amidohydrolase (MNXR6536_i), EC 3.5.1.47
   acetate + (2S,6S)-2,6-diaminopimelic acid dizwitterion ⇌ N-acetyl-LL-2,6-diaminopimelate(1-) + H2O  (intracellular)
   Genes: SPCG_2061
   KEGG R02733

12. meso-2,6-diaminoheptanedioate carboxy-lyase (L-lysine-forming) (MNXR1430_i), EC 4.1.1.20
   H(+) + meso-2,6-diaminopimelic acid dizwitterion ⇌ CO(2) + L-lysinium(1+)  (intracellular)
   Genes: SPCG_1941 or MetaCyc_GI38_1979_MONOMER
   KEGG R00451

13. Succinyl-CoA:2,3,4,5-tetrahydropyridine-2,6-dicarboxylate N-succinyltransferase (MNXR5036_i), EC 2.3.1.117
   H2O + (S)-2,3,4,5-tetrahydrodipicolinate(2-) + succinyl-CoA(5-) ⇌ CoA + L-2-succinylamino-6-oxoheptanedioate(3-)  (intracellular)
   Genes: SPCG_2062
   KEGG R04365

14. R04336 (MNXR15641_i), EC 3.5.99.-
   H(+) + H2O + (S)-2,3,4,5-tetrahydrodipicolinate(2-) ⇌ (S)-2-amino-6-oxopimelate  (intracellular)
   KEGG R04336

15. L-aspartate-4-semialdehyde hydro-lyase [adding pyruvate and cyclizing; (2S,4S)-4-hydroxy-2,3,4,5-tetrahydrodipicolinate-forming] (MNXR61396_i), EC 4.3.3.-, 4.3.3.7
   pyruvate + L-aspartate 4-semialdehyde ⇌ H(+) + H2O + (4S)-4-hydroxy-2,3,4,5-tetrahydro-(2S)-dipicolinate  (intracellular)
   Genes: SPCG_0994 or MetaCyc_GI38_1004_MONOMER
   KEGG R10147

16. UDP-N-acetylmuramoyl-L-alanyl-D-glutamyl-meso-2,6-diaminoheptanedioate:D-alanyl-D-alanine ligase(ADP-forming) (MNXR5251_i), EC 6.3.2.10, 6.3.2.15
   H(+) + UDP-N-acetylmuramoyl-L-alanyl-D-glutamyl-6-carboxy-L-lysyl-D-alanyl-D-alanine + ADP + phosphate ⇌ UDP-N-acetylmuramoyl-L-alanyl-D-gamma-glutamyl-meso-2,6-diaminoheptanedioate(4-) + ATP + D-alanyl-D-alanine  (intracellular)
   Genes: SPCG_1642 or MetaCyc_GI38_1655_MONOMER
   KEGG R04617

17. UDP-N-acetylmuramoyl-L-alanyl-D-glutamate:(L)-meso-2,6-diaminoheptanedioate gamma-ligase (ADP-forming) (MNXR5186_i), EC 6.3.2.13
   H(+) + UDP-N-acetylmuramoyl-L-alanyl-D-gamma-glutamyl-meso-2,6-diaminoheptanedioate(4-) + ADP + phosphate ⇌ ATP + meso-2,6-diaminopimelic acid dizwitterion + UDP-N-acetylmuramoyl-L-alanyl-D-glutamate(4-)  (intracellular)
   Genes: SPCG_1571 or MetaCyc_GI38_1529_MONOMER
   KEGG R02788

18. LL-2,6-Diaminoheptanedioate 2-epimerase (MNXR1432_i), EC 5.1.1.7
   (2S,6S)-2,6-diaminopimelic acid dizwitterion ⇌ meso-2,6-diaminopimelic acid dizwitterion  (intracellular)
   KEGG R02735

Genes: SPCG_0412, MetaCyc_GI38_418_MONOMER, SPCG_0993, MetaCyc_GI38_1003_MONOMER, SPCG_1350, MetaCyc_GI38_1362_MONOMER, SPCG_1642, MetaCyc_GI38_1655_MONOMER, SPCG_0994, MetaCyc_GI38_1004_MONOMER, SPCG_1542, SPCG_2062, SPCG_0036, SPCG_2061, SPCG_0154, SPCG_1941, MetaCyc_GI38_1979_MONOMER, SPCG_0896, SPCG_1571, MetaCyc_GI38_1529_MONOMER